Reactions with no subsystem in Clostridioides difficile 630 (part 2 of 2)
Subsystem of Clostridium difficile 630 (csbl/Jenior_CdifficileGENRE_2021), a genome-scale metabolic model of Clostridioides difficile 630. It holds 277 reactions and 139 genes.

137. guanylate kinase (GMP:dATP)
   H+ + dATP + GMP => GDP + dADP  (cytosol)
   Genes: 272563.8.peg.2713

138. rxn03282, EC 1.1.1.1
   NAD + 5beta-Cholestane-3alpha,7alpha,26-triol <=> NADH + H+ + 3alpha,7alpha-Dihydroxy-5beta-cholestan-26-al  (cytosol)
   Genes: 272563.8.peg.3111 or 272563.8.peg.3150 or 272563.8.peg.3249 or 272563.8.peg.354

139. isotetradecanoyl-UDP-glucosyltransferase (monoglucosyl)
   UDP-glucose + 1,2-Diisotetradecanoyl-sn-glycerol <=> UDP + Monoglucosyl-1,2 diisotetradecanoylglycerol  (cytosol)
   Genes: 272563.8.peg.2852

140. isotetradecanoyl-UDP-glucosyltransferase (diglucosyl)
   UDP-glucose + Monoglucosyl-1,2 diisotetradecanoylglycerol <=> UDP + Diglucosyl-1,2 diisotetradecanoylglycerol  (cytosol)
   Genes: 272563.8.peg.2852

141. 8-methyl-decanoyl-ACP:malonyl-[acyl-carrier-protein] C-acyltransferase (decarboxylating), EC 2.3.1.0
   Malonyl-acyl-carrierprotein- + 8-methyl-decanoyl-ACP => CO2 + ACP + 10-methyl-3-oxo-dodecanoyl-ACP  (cytosol)
   Genes: 272563.8.peg.1238 and 272563.8.peg.1243

142. Lysophospholipase L1 (2-acylglycerophosphotidate, n-C14:1) (periplasm), EC 3.1.1.5
   H2O + 1-tetradec-7-enoyl-sn-glycerol 3-phosphate => 2 H+ + Glycerol-3-phosphate + tetradecenoate  (cytosol)

143. N-Methylhexanamide amidohydrolase, EC 3.5.1.39
   H2O + N-Methylhexanamide <=> Methanamine + Hexanoate  (cytosol)
   Genes: 272563.8.peg.1481

144. aldehyde dehydrogenase (aminoacetaldehyde, NAD)
   H2O + NAD + Aminoacetaldehyde => NADH + Glycine + 2 H+  (cytosol)
   Genes: 272563.8.peg.2321

145. 9-methyl-decanoyl-ACP:malonyl-[acyl-carrier-protein] C-acyltransferase (decarboxylating), EC 2.3.1.0
   Malonyl-acyl-carrierprotein- + 9-methyl-decanoyl-ACP => CO2 + ACP + 11-methyl-3-oxo-dodecanoyl-ACP  (cytosol)
   Genes: 272563.8.peg.1238 and 272563.8.peg.1243

146. Secondary_alcohol:NAD+ oxidoreductase, EC 1.1.1.1
   NAD + Secondary alcohol <=> NADH + H+ + Ketone  (cytosol)
   Genes: 272563.8.peg.3111 or 272563.8.peg.3150 or 272563.8.peg.3249 or 272563.8.peg.354

147. stearoyl-UDP-glucosyltransferase (monoglucosyl)
   UDP-glucose + 1,2-Diacyl-sn-glycerol dioctadecanoyl <=> UDP + Monoglucosyl-1,2 distearoylglycerol  (cytosol)
   Genes: 272563.8.peg.2852

148. stearoyl-UDP-glucosyltransferase (diglucosyl)
   UDP-glucose + Monoglucosyl-1,2 distearoylglycerol <=> UDP + Diglucosyl-1,2 distearoylglycerol  (cytosol)
   Genes: 272563.8.peg.2852

149. D-Mannitol-1-phosphate:NAD+ 5-oxidoreductase, EC 1.1.1.17
   NAD + D-mannitol-1-phosphate <=> NADH + H+ + D-fructose-6-phosphate  (cytosol)
   Genes: 272563.8.peg.2448 or 272563.8.peg.2448

150. ADP:D-fructose-6-phosphate 1-phosphotransferase, EC 2.7.1.146
   ADP + D-fructose-6-phosphate <=> AMP + 2 H+ + D-fructose-1,6-bisphosphate  (cytosol)
   Genes: 272563.8.peg.320

151. D-mannose-6-phosphate aldose-ketose-isomerase, EC 5.3.1.8
   D-mannose-6-phosphate <=> D-fructose-6-phosphate  (cytosol)
   Genes: 272563.8.peg.2613

152. D-glucose-6-phosphate aldose-ketose-isomerase, EC 5.3.1.9
   D-glucose-6-phosphate <=> D-fructose-6-phosphate  (cytosol)
   Genes: 272563.8.peg.3438

153. beta-D-fructose-2,6-bisphosphate 2-phosphohydrolase, EC 3.1.3.46
   H2O + D-Fructose 2,6-bisphosphate <=> Phosphate + 2 H+ + D-fructose-6-phosphate  (cytosol)
   Genes: 272563.8.peg.2660

154. 12-methyl-tridecanoyl-ACP:malonyl-[acyl-carrier-protein] C-acyltransferase (decarboxylating), EC 2.3.1.0
   Malonyl-acyl-carrierprotein- + 12-methyl-tridecanoyl-ACP => CO2 + ACP + 14-methyl-3-oxo-pentadecanoyl-ACP  (cytosol)
   Genes: 272563.8.peg.1238 and 272563.8.peg.1243

155. rxn06752, EC 3.2.1.18
   H2O + GM2 <=> Neu5Ac + GA2  (cytosol)
   Genes: 272563.8.peg.409 or 272563.8.peg.856

156. rxn06394, EC 3.2.1.18
   Neu5Ac + LacCer <=> H2O + GM3  (cytosol)
   Genes: 272563.8.peg.409 or 272563.8.peg.856

157. rxn03467, EC 3.2.1.18
   H2O + GT1b <=> Neu5Ac + GD1b  (cytosol)
   Genes: 272563.8.peg.409 or 272563.8.peg.856

158. rxn06760, EC 3.2.1.18
   Neu5Ac + GM1 <=> H2O + GD1a  (cytosol)
   Genes: 272563.8.peg.409 or 272563.8.peg.856

159. rxn03185, EC 2.4.99.8
   CMP-N-acetylneuraminate + GD1a <=> CMP + H+ + GT1b  (cytosol)
   Genes: 272563.8.peg.1264

160. rxn06759, EC 2.4.99.8
   CMP-N-acetylneuraminate + GM1 <=> CMP + H+ + GD1b  (cytosol)
   Genes: 272563.8.peg.1264

161. isohexadecanoyl-Diacylglycerol kinase, EC 2.7.1.107
   ATP + 1,2-Diisohexadecanoyl-sn-glycerol => ADP + 1,2-diisohexadecanoyl-sn-glycerol 3-phosphate  (cytosol)
   Genes: 272563.8.peg.2559

162. isohexadecanoyl-phosphatidate cytidylyltransferase, EC 2.7.7.41
   CTP + 1,2-diisohexadecanoyl-sn-glycerol 3-phosphate <=> PPi + H+ + CDP-1,2-diisohexadecanoylglycerol  (cytosol)
   Genes: 272563.8.peg.2247

163. Lysophospholipase L2 (2-acylglycerophosphoglycerol, n-C14:1), EC 3.1.1.5
   H2O + 2-Acyl-sn-glycero-3-phosphoglycerol tetradec-7-enoyl => H+ + Glycerophosphoglycerol + tetradecenoate  (cytosol)

164. diacylglycerol kinase (n-C18:0), EC 2.7.1.107
   ATP + 1,2-Diacyl-sn-glycerol dioctadecanoyl => ADP + 1,2-dioctadecanoyl-sn-glycerol 3-phosphate  (cytosol)
   Genes: 272563.8.peg.2559

165. CDP-diacylglycerol synthetase (n-C18:0), EC 2.7.7.41
   CTP + 1,2-dioctadecanoyl-sn-glycerol 3-phosphate <=> PPi + H+ + CDP-1,2-dioctadecanoylglycerol  (cytosol)
   Genes: 272563.8.peg.2247

166. 5-methyl-hexanoyl-ACP:malonyl-[acyl-carrier-protein] C-acyltransferase (decarboxylating), EC 2.3.1.0
   Malonyl-acyl-carrierprotein- + 5-methyl-hexanoyl-ACP => CO2 + ACP + 7-methyl-3-oxo-octanoyl-ACP  (cytosol)
   Genes: 272563.8.peg.1238 and 272563.8.peg.1243

167. Sepiapterin aminohydrolase, EC 3.5.4.24
   H2O + H+ + Sepiapterin <=> NH3 + Xanthopterin-B2  (cytosol)
   Genes: 272563.8.peg.2830

168. 4-Hydroxy-L-glutamate:2-oxoglutarate aminotransferase, EC 2.6.1.23
   2-Oxoglutarate + 4-Hydroxy-L-glutamate <=> L-Glutamate + 4-Hydroxy-2-oxoglutarate  (cytosol)
   Genes: 272563.8.peg.1124 or 272563.8.peg.122 or 272563.8.peg.1479 or 272563.8.peg.2369 or 272563.8.peg.2400 or 272563.8.peg.2499 or 272563.8.peg.2606 or 272563.8.peg.2955 or 272563.8.peg.3510 or 272563.8.peg.3606

169. 10-Formyltetrahydrofolate:L-glutamate ligase (ADP-forming), EC 6.3.2.12, 6.3.2.17
   ATP + L-Glutamate + 10-Formyltetrahydrofolate => ADP + Phosphate + H+ + 10-Formyl-THF-L-glutamate  (cytosol)
   Genes: 272563.8.peg.3406 and 272563.8.peg.3406

170. gamma-glutamyltranspeptidase family protein, EC 2.3.2.2
   L-Glutamate + H+ + L-3-Cyanoalanine => H2O + CO2 + gamma-Glutamyl-3-aminopropiononitrile  (cytosol)
   Genes: 272563.8.peg.1610

171. ATP:L-glutamate 1-phosphotransferase, EC 2.7.2.13
   ATP + L-Glutamate + H+ => ADP + L-Glutamyl 1-phosphate  (cytosol)
   Genes: 272563.8.peg.3324

172. UDPglucosamine 4-epimerase, EC 5.1.3.16
   UDP-glucosamine <=> UDP-galactosamine  (cytosol)
   Genes: 272563.8.peg.2839

173. 4-methyl-hexanoyl-ACP:malonyl-[acyl-carrier-protein] C-acyltransferase (decarboxylating), EC 2.3.1.0
   Malonyl-acyl-carrierprotein- + 4-methyl-hexanoyl-ACP => CO2 + ACP + 6-methyl-3-oxo-octanoyl-ACP  (cytosol)
   Genes: 272563.8.peg.1238 and 272563.8.peg.1243

174. Arbutin 6-phosphate glucohydrolase, EC 3.2.1.86
   H2O + Arbutin-6P <=> D-glucose-6-phosphate + Quinol  (cytosol)
   Genes: 272563.8.peg.3011 or 272563.8.peg.3223 or 272563.8.peg.3239 or 272563.8.peg.3240 or 272563.8.peg.3259 or 272563.8.peg.3269 or 272563.8.peg.3275 or 272563.8.peg.3281 or 272563.8.peg.409 or 272563.8.peg.856

175. isoheptadecanoyl-UDP-glucosyltransferase (monoglucosyl)
   UDP-glucose + 1,2-Diisoheptadecanoyl-sn-glycerol <=> UDP + Monoglucosyl-1,2 diisoheptadecanoylglycerol  (cytosol)
   Genes: 272563.8.peg.2852

176. isoheptadecanoyl-UDP-glucosyltransferase (diglucosyl)
   UDP-glucose + Monoglucosyl-1,2 diisoheptadecanoylglycerol <=> UDP + Diglucosyl-1,2 diisoheptadecanoylglycerol  (cytosol)
   Genes: 272563.8.peg.2852

177. 6-phospho-beta-glucosidase
   H2O + Salicin-6P => D-glucose-6-phosphate + Saligenin  (cytosol)
   Genes: 272563.8.peg.3011 or 272563.8.peg.3223 or 272563.8.peg.3239 or 272563.8.peg.3240 or 272563.8.peg.3259 or 272563.8.peg.3269 or 272563.8.peg.3275 or 272563.8.peg.3281 or 272563.8.peg.409 or 272563.8.peg.856

178. isoheptadecanoyl-Diacylglycerol kinase, EC 2.7.1.107
   ATP + 1,2-Diisoheptadecanoyl-sn-glycerol => ADP + 1,2-diisoheptadecanoyl-sn-glycerol 3-phosphate  (cytosol)
   Genes: 272563.8.peg.2559

179. isoheptadecanoyl-phosphatidate cytidylyltransferase, EC 2.7.7.41
   CTP + 1,2-diisoheptadecanoyl-sn-glycerol 3-phosphate <=> PPi + H+ + CDP-1,2-diisoheptadecanoylglycerol  (cytosol)
   Genes: 272563.8.peg.2247

180. teichuronic acid (n=45), unlinked, GalNAc-GlcA repeated
   45 UDPglucuronate + 45 UDP-N-acetyl-D-galactosamine <=> 45 UDP + 45 UMP + teichuronic acid (GlcA + GalNac, 45 repeating unit)  (cytosol)
   Genes: 272563.8.peg.2899 or 272563.8.peg.2901

181. UDP-N-acetyl-D-glucosamine pyrophosphohydrolase (periplasm), EC 3.6.1.45
   H2O + UDP-N-acetylglucosamine <=> 2 H+ + UMP + N-Acetyl-D-glucosamine1-phosphate  (cytosol)

182. UDPgalactose pyrophosphohydrolase, EC 3.6.1.45
   H2O + UDP-galactose <=> 2 H+ + UMP + D-Galactose 1-phosphate  (cytosol)

183. 3-Oxooctodecanoyl-ACP:malonyl-[acyl-carrier-protein] C-acyltransferase (decarboxylating), EC 2.3.1.0
   hexadecanoyl-acp + Malonyl-acyl-carrierprotein- => CO2 + ACP + 3-Oxooctodecanoyl-ACP  (cytosol)
   Genes: 272563.8.peg.1238 and 272563.8.peg.1243

184. L-Lactate dehydrogenase (menaquinone), EC 1.1.2.3
   L-Lactate + Menaquinone 8 => Pyruvate + Menaquinol 8  (cytosol)
   Genes: 272563.8.peg.2278

185. anteisopentadecanoyl-Diacylglycerol kinase, EC 2.7.1.107
   ATP + 1,2-Dianteisopentadecanoyl-sn-glycerol => ADP + 1,2-dianteisopentadecanoyl-sn-glycerol 3-phosphate  (cytosol)
   Genes: 272563.8.peg.2559

186. anteisopentadecanoyl-phosphatidate cytidylyltransferase, EC 2.7.7.41
   CTP + 1,2-dianteisopentadecanoyl-sn-glycerol 3-phosphate <=> PPi + H+ + CDP-1,2-dianteisopentadecanoylglycerol  (cytosol)
   Genes: 272563.8.peg.2247

187. Lysophospholipase L2 (2-acylglycerophosphoethanolamine, n-C14:1), EC 3.1.1.5
   H2O + 2-Acyl-sn-glycero-3-phosphoethanolamine tetradec-7-enoyl => H+ + Glycerophosphoethanolamine + tetradecenoate  (cytosol)

188. cyclic-imide amidohydrolase (decyclicizing), EC 3.5.2.16
   H2O + Maleimide <=> H+ + Maleamate  (cytosol)
   Genes: 272563.8.peg.2190 or 272563.8.peg.3329

189. rxn06750, EC 2.4.99.8
   CMP-N-acetylneuraminate + GM2 <=> CMP + H+ + GD2  (cytosol)
   Genes: 272563.8.peg.1264

190. beta-glucosidase (methyl-alpha-D-glucoside), EC 3.2.1.21
   H2O + alpha-Methyl-D-glucoside <=> D-Glucose + Methanol  (cytosol)
   Genes: 272563.8.peg.409 or 272563.8.peg.856

191. D-glucose aldose-ketose-isomerase, EC 5.3.1.5
   D-Glucose <=> D-Fructose  (cytosol)
   Genes: 272563.8.peg.3208 or 272563.8.peg.3438

192. ATP:D-fructose 6-phosphotransferase, EC 2.7.1.1, 2.7.1.4
   ATP + D-Fructose => ADP + H+ + D-fructose-6-phosphate  (cytosol)
   Genes: 272563.8.peg.1895

193. beta-glucosidase, EC 3.2.1.21
   H2O + beta-Methylglucoside <=> D-Glucose + Methanol  (cytosol)
   Genes: 272563.8.peg.409 or 272563.8.peg.856

194. 12-methyl-tetra-decanoyl-ACP:malonyl-[acyl-carrier-protein] C-acyltransferase (decarboxylating), EC 2.3.1.0
   Malonyl-acyl-carrierprotein- + 12-methyl-tetra-decanoyl-ACP => CO2 + ACP + 14-methyl-3-oxo-hexa-decanoyl-ACP  (cytosol)
   Genes: 272563.8.peg.1238 and 272563.8.peg.1243

195. Glycolate oxidase
   Glycolate + Ubiquinone-8 <=> Glyoxalate + Ubiquinol-8  (cytosol)
   Genes: 272563.8.peg.1231

196. aldehyde dehydrogenase (glyoxylate, NAD)
   H2O + NAD + Glyoxalate <=> NADH + 2 H+ + Oxalate  (cytosol)
   Genes: 272563.8.peg.2321

197. PPTT, EC 2.5.1.-, 2.5.1.33
   Isopentenyldiphosphate + pendp => PPi + H+ + all-trans-Hexaprenyl diphosphate  (cytosol)
   Genes: 272563.8.peg.3425

198. trans-hexaprenyltranstransferase, EC 2.5.1.-, 2.5.1.30
   Isopentenyldiphosphate + all-trans-Hexaprenyl diphosphate => PPi + H+ + all-trans-Heptaprenyl diphosphate  (cytosol)
   Genes: 272563.8.peg.3425

199. cyclic 2,3-diphosphoglycerate synthase, EC 4.6.1.-
   ATP + DPG => ADP + Phosphate + H+ + cDPG  (cytosol)
   Genes: 272563.8.peg.57

200. CMP-N-acetylneuraminate:alpha-N-acetylneuraminyl-2,3-beta-D-galactoside alpha-2,8-N-acetylneuraminyltransferase, EC 2.4.99.8
   CMP-N-acetylneuraminate + alpha-N-Acetylneuraminyl-2,3-beta-D-galactosyl-R <=> CMP + H+ + alpha-N-Acetylneuraminyl-2,8-alpha-N-acetylneuraminyl-2,3-beta-D- galactosyl-R  (cytosol)
   Genes: 272563.8.peg.1264

201. Lysophospholipase L1 (2-acylglycerophosphoethanolamine, n-C18:0) (periplasm), EC 3.1.1.5
   H2O + H+ + L-2-Lysophosphatidylethanolamine => Glycerophosphoethanolamine + ocdca  (cytosol)

202. isohexadecanoyl-UDP-glucosyltransferase (monoglucosyl)
   UDP-glucose + 1,2-Diisohexadecanoyl-sn-glycerol <=> UDP + Monoglucosyl-1,2 diisohexadecanoylglycerol  (cytosol)
   Genes: 272563.8.peg.2852

203. isohexadecanoyl-UDP-glucosyltransferase (diglucosyl)
   UDP-glucose + Monoglucosyl-1,2 diisohexadecanoylglycerol <=> UDP + Diglucosyl-1,2 diisohexadecanoylglycerol  (cytosol)
   Genes: 272563.8.peg.2852

204. S-Methyl-3-phospho-1-thio-D-glycerate phosphohydrolase, EC 3.1.3.14
   H2O + S-Methyl-3-phospho-1-thio-D-glycerate <=> Phosphate + H+ + S-Methyl-1-thio-D-glycerate  (cytosol)
   Genes: 272563.8.peg.3777

205. 10-methyl-dodecanoyl-ACP:malonyl-[acyl-carrier-protein] C-acyltransferase (decarboxylating), EC 2.3.1.0
   Malonyl-acyl-carrierprotein- + 10-methyl-dodecanoyl-ACP => CO2 + ACP + 12-methyl-3-oxo-tetra-decanoyl-ACP  (cytosol)
   Genes: 272563.8.peg.1238 and 272563.8.peg.1243

206. Dihydrolipoamide:NAD+ oxidoreductase, EC 1.8.1.4
   NAD + Dihydrolipoamide <=> NADH + H+ + Lipoamide  (cytosol)
   Genes: 272563.8.peg.760 or 272563.8.peg.48 or 272563.8.peg.3153

207. L-Histidinol:NAD+ oxidoreductase, EC 1.1.1.23
   H2O + 2 NAD + L-Histidinol <=> 2 NADH + 3 H+ + L-Histidine  (cytosol)
   Genes: 272563.8.peg.1657

208. Glycolate oxidase
   Glycolate + Menaquinone 8 => Glyoxalate + Menaquinol 8  (cytosol)
   Genes: 272563.8.peg.1231

209. Lysophospholipase L2 (2-acylglycerophosphotidate, n-C14:1), EC 3.1.1.5
   H2O + 2-tetradec-7-enoyl-sn-glycerol 3-phosphate => 2 H+ + Glycerol-3-phosphate + tetradecenoate  (cytosol)

210. acyl-CoA:pseudotropine O-acyltransferase, EC 2.3.1.186
   Pseudotropine + Acyl-CoA <=> CoA + H+ + O-Acylpseudotropine  (cytosol)
   Genes: 272563.8.peg.128

211. diacylglycerol kinase (n-C12:0), EC 2.7.1.107
   ATP + 1,2-Diacyl-sn-glycerol didodecanoyl => ADP + 1,2-didodecanoyl-sn-glycerol 3-phosphate  (cytosol)
   Genes: 272563.8.peg.2559

212. CDP-diacylglycerol synthetase (n-C12:0), EC 2.7.7.41
   CTP + 1,2-didodecanoyl-sn-glycerol 3-phosphate <=> PPi + H+ + CDP-1,2-didodecanoylglycerol  (cytosol)
   Genes: 272563.8.peg.2247

213. 6-phospho-beta-D-glucosyl-(1->4)-D-glucose 6-phosphoglucohydrolase, EC 3.2.1.86
   H2O + cellobiose 6-phoshate => D-Glucose + D-glucose-6-phosphate  (cytosol)

214. adenylate kinase (Inorganic triphosphate)
   AMP + Triphosphate <=> ADP + PPi  (cytosol)
   Genes: 272563.8.peg.105

215. isopentadecanoyl-UDP-glucosyltransferase (monoglucosyl)
   UDP-glucose + 1,2-Diisopentadecanoyl-sn-glycerol <=> UDP + Monoglucosyl-1,2 diisopentadecanoylglycerol  (cytosol)
   Genes: 272563.8.peg.2852

216. isopentadecanoyl-UDP-glucosyltransferase (diglucosyl)
   UDP-glucose + Monoglucosyl-1,2 diisopentadecanoylglycerol <=> UDP + Diglucosyl-1,2 diisopentadecanoylglycerol  (cytosol)
   Genes: 272563.8.peg.2852

217. 8-methyl-nonanoyl-ACP:malonyl-[acyl-carrier-protein] C-acyltransferase (decarboxylating), EC 2.3.1.0
   Malonyl-acyl-carrierprotein- + 8-methyl-nonanoyl-ACP => CO2 + ACP + 10-methyl-3-oxo-undecanoyl-ACP  (cytosol)
   Genes: 272563.8.peg.1238 and 272563.8.peg.1243

218. hydrogen peroxide reductase (thioredoxin), EC 1.11.1.-
   H2O2 + trdrd => 2 H2O + trdox  (cytosol)
   Genes: Thioredoxin or Thioredoxin or Thioredoxin

219. Cystathionine L-homocysteine-lyase (deaminating), EC 4.4.1.8
   H2O + Cystathionine => NH3 + Pyruvate + Homocysteine  (cytosol)
   Genes: 272563.8.peg.2821 or 272563.8.peg.2860

220. isotetradecanoyl-Diacylglycerol kinase, EC 2.7.1.107
   ATP + 1,2-Diisotetradecanoyl-sn-glycerol => ADP + 1,2-diisotetradecanoyl-sn-glycerol 3-phosphate  (cytosol)
   Genes: 272563.8.peg.2559

221. isotetradecanoyl-phosphatidate cytidylyltransferase, EC 2.7.7.41
   CTP + 1,2-diisotetradecanoyl-sn-glycerol 3-phosphate <=> PPi + H+ + CDP-1,2-diisotetradecanoylglycerol  (cytosol)
   Genes: 272563.8.peg.2247

222. S-Alkyl-L-cysteine S-oxide alkyl-sulfenate-lyase, EC 4.4.1.4
   S-Alkyl-L-cysteine S-oxide <=> Dehydroalanine + Alkyl sulfenate  (cytosol)
   Genes: 272563.8.peg.2821 or 272563.8.peg.2860

223. Glycolate oxidase
   Glycolate + 2-Demethylmenaquinone 8 => Glyoxalate + 2-Demethylmenaquinol 8  (cytosol)
   Genes: 272563.8.peg.1231

224. 2-dehydropantoate formaldehyde-lyase (3-methyl-2-oxobutanoate-forming), EC 2.1.2.11, 4.1.2.12
   2-Dehydropantoate <=> Formaldehyde + 3-Methyl-2-oxobutanoate  (cytosol)
   Genes: 272563.8.peg.241 or 272563.8.peg.879

225. formaldehyde:NAD+ oxidoreductase (mycothiol-formylating), EC 1.2.1.-, 1.2.1.66
   NAD + Formaldehyde + Mycothiol <=> NADH + H+ + S-Formylmycothiol  (cytosol)
   Genes: 272563.8.peg.3377

226. 10-methyl-undecanoyl-ACP:malonyl-[acyl-carrier-protein] C-acyltransferase (decarboxylating), EC 2.3.1.0
   Malonyl-acyl-carrierprotein- + 10-methyl-undecanoyl-ACP => CO2 + ACP + 12-methyl-3-oxo-tridecanoyl-ACP  (cytosol)
   Genes: 272563.8.peg.1238 and 272563.8.peg.1243

227. diacylglycerol kinase (n-C16:1), EC 2.7.1.107
   ATP + 1,2-Diacyl-sn-glycerol dihexadec-9-enoyl => ADP + 1,2-dihexadec-9-enoyl-sn-glycerol 3-phosphate  (cytosol)
   Genes: 272563.8.peg.2559

228. CDP-diacylglycerol synthetase (n-C16:1), EC 2.7.7.41
   CTP + 1,2-dihexadec-9-enoyl-sn-glycerol 3-phosphate <=> PPi + H+ + CDP-1,2-dihexadec-9-enoylglycerol  (cytosol)
   Genes: 272563.8.peg.2247

229. rxn11584, EC 3.1.8.1
   H2O + Aryl dialkyl phosphate <=> H+ + Phenol + Dialkyl phosphate  (cytosol)
   Genes: 272563.8.peg.2977

230. Lactaldehyde:NAD+ oxidoreductase, EC 1.1.1.283
   NAD + L-Lactaldehyde <=> NADH + H+ + 2-Oxopropanal  (cytosol)
   Genes: 272563.120.peg.3715

231. Raffinose galactohydrolase
   H2O + Melezitose => D-Glucose + 3-O-alpha-D-Glucopyranosyl-D-fructose  (cytosol)
   Genes: 1151372.4.peg.1723

232. Turanose isomerization
   3-O-alpha-D-Glucopyranosyl-D-fructose <=> Sucrose  (cytosol)

233. 4-Hydroxy-L-proline:NADP+ 5-oxidoreductase, EC 1.5.1.2
   NADP + 4-hydroxyproline => H2O + NADPH + 1-Pyrroline-5-carboxylate  (cytosol)

234. Phosphate butyryltransferase
   ADP + Phosphate + H+ + Isovaleryl-CoA => ATP + CoA + Isovaleric acid  (cytosol)
   Genes: 272563.120.peg.124

235. Phosphate butyryltransferase
   ADP + Phosphate + H+ + 2-Methylbutyryl-CoA => ATP + CoA + 2-Methylbutyrate  (cytosol)
   Genes: 272563.120.peg.124

236. D-proline reductase, EC 1.21.4.1
   NADH + H+ + D-Proline => NAD + 5-Aminopentanoate  (cytosol)
   Genes: 272563.120.peg.3426

237. 3-isopropylmalate dehydrogenase
   NADH + CO2 + 4MOP <=> NAD + 2-Isopropylmalate  (cytosol)
   Genes: 272563.120.peg.414

238. 4-methylpentanoyl-CoA:(R)-2-hydroxy-4-methylpentanoate CoA-transferase [EC:2.8.3.24]
   Isocaproyl-CoA + 2-Isopropylmalate => Isocaproate + Formate + H+ + (2R)-2-hydroxy-4-methylpentanoyl-CoA(4-)  (cytosol)
   Genes: 272563.120.peg.415

239. 4-amino-2-methyl-5-phosphomethylpyrimidine synthetase
   H2O + NAD + AIR <=> NADH + 2 Formate + 4 H+ + 4-Amino-5-phosphomethyl-2-methylpyrimidine  (cytosol)

240. (R)-2-hydroxyisocaproyl-CoA dehydratase
   6 H+ + (2R)-2-hydroxy-4-methylpentanoyl-CoA(4-) => Isocaproyl-CoA + H2O  (cytosol)
   Genes: 272563.120.peg.418 and 272563.120.peg.417

241. (R)-2-hydroxyisocaproyl-CoA dehydratase
   4 H+ + (2R)-2-hydroxy-4-methylpentanoyl-CoA(4-) <=> Isocaprenoyl-CoA + H2O  (cytosol)
   Genes: 272563.120.peg.416 and 272563.120.peg.417 and 272563.120.peg.418

242. 3-phenylpropanoate dioxygenase
   2 H+ + Phenylpyruvate <=> H2O + Cinnamic acid  (cytosol)
   Genes: 272563.120.peg.3419

243. p-Hydroxyphenylacetate decarboxylase
   2 H2O + p-hydroxyphenylpyruvate <=> CO2 + 4 H+ + 4-Hydroxymandelate  (cytosol)
   Genes: 272563.120.peg.168

244. 4-hydroxybutyrate CoA transferase
   Butyryl-CoA + 4-Hydroxybutanoate <=> Butyrate + 4-Hydroxybutyryl-CoA  (cytosol)
   Genes: 272563.120.peg.2470

245. RNA transcription
   H2O + 2 ATP + 0.5 GTP + 0.5 CTP + 0.5 UTP => 2 ADP + 2 Phosphate + PPi + RNA transcription  (cytosol)

246. Teichoic acid biosynthesis
   CDPglycerol + N-Acetyl-beta-D-mannosaminyl-1,4-N-acetyl-D- glucosaminyldiphosphoundecaprenol => CMP + Teichoic acid  (cytosol)
   Genes: 272563.8.peg.262

247. Cell wall biosynthesis
   0.05 Teichoic acid + 1.5 generic peptidoglycan (mass) => Cell Wall polymer  (cytosol)

248. Peptidoglycan synthesis
   H2O + 4 ATP + Undecaprenyl-diphospho-N-acetylmuramoyl-(N-acetylglucosamine)-L-alanyl-gamma-D-glutamyl-L-lysyl-D-alanyl-D-alanine + Undecaprenyl-diphospho-N-acetylmuramoyl--N-acetylglucosamine-L-ala-D-glu-meso-2-6-diaminopimeloyl-D-ala-D-ala => 4 ADP + 4 Phosphate + 0.5 D-Alanine + Bactoprenyl diphosphate + generic peptidoglycan (mass)  (cytosol)
   Genes: 272563.8.peg.2775

249. myristoyl-lipoteichoic acid synthesis (n=24), unlinked, D-alanine substituted
   24 ATP + 24 D-Alanine + Myristoyllipoteichoic acid (n=24), linked, unsubstituted => 24 PPi + 24 AMP + 50 H+ + Myristoyllipoteichoic acid (n=24), linked, D-alanine substituted  (cytosol)
   Genes: 272563.8.peg.2983

250. isopentadecanoyl-lipoteichoic acid synthesis (n=24), unlinked, D-alanine substituted
   24 ATP + 24 D-Alanine + Isopentadecanoyllipoteichoic acid (n=24), linked, unsubstituted => 24 PPi + 24 AMP + 48 H+ + Isopentadecanoyllipoteichoic acid (n=24), linked, D-alanine substituted  (cytosol)
   Genes: 272563.8.peg.2983

251. isotetradecanoyl-lipoteichoic acid synthesis (n=24), unlinked, D-alanine substituted
   24 ATP + 24 D-Alanine + Isotetradecanoyllipoteichoic acid (n=24), linked, unsubstituted => 24 PPi + 24 AMP + 48 H+ + Isotetradecanoyllipoteichoic acid (n=24), linked, D-alanine substituted  (cytosol)
   Genes: 272563.8.peg.2983

252. palmitoyl-lipoteichoic acid synthesis (n=24), unlinked, D-alanine substituted
   24 ATP + 24 D-Alanine + Palmitoyllipoteichoic acid (n=24), linked, unsubstituted => 24 PPi + 24 AMP + 48 H+ + Palmitoyllipoteichoic acid (n=24), linked, D-alanine substituted  (cytosol)
   Genes: 272563.8.peg.2983

253. isohexadecanoyl-lipoteichoic acid synthesis (n=24), unlinked, D-alanine substituted
   24 ATP + 24 D-Alanine + Isohexadecanoyllipoteichoic acid (n=24), linked, unsubstituted => 24 PPi + 24 AMP + 48 H+ + Isohexadecanoyllipoteichoic acid (n=24), linked, D-alanine substituted  (cytosol)
   Genes: 272563.8.peg.2983

254. anteisopentadecanoyl-lipoteichoic acid synthesis (n=24), unlinked, D-alanine substituted
   24 ATP + 24 D-Alanine + Anteisopentadecanoyllipoteichoic acid (n=24), linked, unsubstituted => 24 PPi + 24 AMP + 47 H+ + Anteisopentadecanoyllipoteichoic acid (n=24), linked, D-alanine substituted  (cytosol)
   Genes: 272563.8.peg.2983

255. D-alanine-poly(phosphoribitol) ligase, EC 6.1.1.13
   45 ATP + 45 D-Alanine + Prenol-45n teichoic acid => 45 PPi + 45 AMP + 90 H+ + Prenol-45n teichoic acid-alanine substituted  (cytosol)
   Genes: 272563.8.peg.2980 and 272563.8.peg.2981 and 272563.8.peg.2983

256. Spermidine transport via ABC system, EC 3.6.3.31
   H2O [cytosol] + 2 ATP [cytosol] + GDP [cytosol] + Spermidine [extracellular] => 2 ADP [cytosol] + Phosphate [cytosol] + GTP [cytosol] + H+ [cytosol] + Spermidine [cytosol]

257. Nucleoside triphosphatase
   3 Phosphate + 3 H+ + Guanosine => 3 H2O + GTP  (cytosol)

258. GTP:3-phospho-D-glycerate 1-phosphotransferase, EC 2.7.2.10
   GTP + 3-Phosphoglycerate => GDP + 1,3-Bisphospho-D-glycerate  (cytosol)

259. (S)-dihydroorotate:NADP+ oxidoreductase, EC 1.3.1.15
   NADP + S-Dihydroorotate <=> NADPH + H+ + Orotate  (cytosol)

260. 2C-methyl-D-erythritol 2,4 cyclodiphosphate dehydratase
   NADH + H+ + 2-C-methyl-D-erythritol2-4-cyclodiphosphate => H2O + NAD + 1-Hydroxy-2-methyl-2-butenyl 4-diphosphate  (cytosol)

261. Nucleoside triphosphatase
   3 H2O + dGTP <=> 3 Phosphate + 3 H+ + Deoxyguanosine  (cytosol)

262. diaminopimelate dehydrogenase
   NADPH + NH3 + 2 H+ + tetrahydrodipicolinate <=> NADP + meso-2,6-Diaminopimelate  (cytosol)

263. phosphoribosylaminoimidazole carboxylase (ATP-dependent)
   H2O + ATP + CO2 + AIR => ADP + Phosphate + 2 H+ + 5'-Phosphoribosyl-4-carboxy-5-aminoimidazole  (cytosol)

264. diacylglycerol kinase (n-C16:0), EC 2.7.1.107
   ATP + 1,2-Diacyl-sn-glycerol dihexadecanoyl => ADP + 1,2-dihexadecanoyl-sn-glycerol 3-phosphate  (cytosol)
   Genes: 272563.8.peg.2559

265. CDP-diacylglycerol synthetase (n-C16:0), EC 2.7.7.41
   CTP + 1,2-dihexadecanoyl-sn-glycerol 3-phosphate <=> PPi + H+ + CDP-1,2-dihexadecanoylglycerol  (cytosol)
   Genes: 272563.8.peg.2247

266. Phosphatidate phosphatase (n-C16:0), EC 3.1.3.4
   H2O + 1,2-dihexadecanoyl-sn-glycerol 3-phosphate <=> Phosphate + H+ + 1,2-Diacyl-sn-glycerol dihexadecanoyl  (cytosol)

267. palmitoyl-UDP-glucosyltransferase (monoglucosyl)
   UDP-glucose + 1,2-Diacyl-sn-glycerol dihexadecanoyl <=> UDP + Monoglucosyl-1,2 dipalmitoylglycerol  (cytosol)
   Genes: 272563.8.peg.2852

268. palmitoyl-UDP-glucosyltransferase (diglucosyl)
   UDP-glucose + Monoglucosyl-1,2 dipalmitoylglycerol <=> UDP + Diglucosyl-1,2 dipalmitoylglycerol  (cytosol)
   Genes: 272563.8.peg.2852

269. glycogen synthase (ADPGlc), EC 2.4.1.21
   ADPglucose + glycogen(n-1) <=> ADP + Glycogen  (cytosol)
   Genes: 272563.8.peg.923

270. 1,4-alpha-glucan-branching enzyme
   Phosphate + Glycogen <=> Glucose-1-phosphate + glycogen(n-1)  (cytosol)
   Genes: 272563.8.peg.924

271. myristoyl-UDP-glucosyltransferase (diglucosyl)
   UDP-glucose + Monoglucosyl-1,2 dimyristoylglycerol <=> UDP + Diglucosyl-1,2 dimyristoylglycerol  (cytosol)
   Genes: 272563.8.peg.2852

272. myristoyl-UDP-glucosyltransferase (monoglucosyl)
   UDP-glucose + 1,2-Diacyl-sn-glycerol ditetradecanoyl <=> UDP + Monoglucosyl-1,2 dimyristoylglycerol  (cytosol)
   Genes: 272563.8.peg.2852

273. CDP-diacylglycerol synthetase (n-C14:0), EC 2.7.7.41
   CTP + 1,2-ditetradecanoyl-sn-glycerol 3-phosphate <=> PPi + H+ + CDP-1,2-ditetradecanoylglycerol  (cytosol)
   Genes: 272563.8.peg.2247

274. diacylglycerol kinase (n-C14:0), EC 2.7.1.107
   ATP + 1,2-Diacyl-sn-glycerol ditetradecanoyl => ADP + 1,2-ditetradecanoyl-sn-glycerol 3-phosphate  (cytosol)
   Genes: 272563.8.peg.2559

275. Phosphatidate phosphatase (n-C14:0), EC 3.1.3.4
   H2O + 1,2-ditetradecanoyl-sn-glycerol 3-phosphate <=> Phosphate + H+ + 1,2-Diacyl-sn-glycerol ditetradecanoyl  (cytosol)

276. Inositol-pentakisphosphate 2-kinase
   6 ATP + L-Inositol => 6 ADP + Phytate  (cytosol)

277. Phytase (periplasm)
   6 H2O + Phytate <=> 6 Phosphate + 6 H+ + L-Inositol  (cytosol)